Biosynthesis of secondary metabolites - Fidelibacter multiformis
KEGG pathway fml01110
Organism: Fidelibacter multiformis (Prokaryotes > Bacteria > Fidelibacterota > Fidelibacter)
Genes are placed on KEGG's reference pathway by orthology. The organism may not use every step.
Only part of this genome's gene assignments is listed here.
Class: Pathway map

[Histidine biosynthesis, PRPP => histidine (module M00026, complete in this genome)]
(1) 5-Phospho-alpha-D-ribose 1-diphosphate <=> 1-(5-Phospho-D-ribosyl)-ATP. 1-(5-Phospho-D-ribosyl)-ATP + Diphosphate <=> ATP + 5-Phospho-alpha-D-ribose 1-diphosphate (R01071, EC 2.4.2.17). Catalysed by ATP phosphoribosyltransferase: hisG (FMIA91_11380).
(2) 1-(5-Phospho-D-ribosyl)-ATP <=> Phosphoribosyl-AMP. 1-(5-Phospho-D-ribosyl)-ATP + H2O <=> Phosphoribosyl-AMP + Diphosphate (R04035, EC 3.6.1.31). Catalysed by phosphoribosyl-AMP cyclohydrolase / phosphoribosyl-ATP pyrophosphohydrolase: hisIE (FMIA91_11450).
(3) Phosphoribosyl-AMP <=> 5-(5-Phospho-D-ribosylaminoformimino)-1-(5-phosphoribosyl)-imidazole-4-carboxamide. Phosphoribosyl-AMP + H2O <=> 5-(5-Phospho-D-ribosylaminoformimino)-1-(5-phosphoribosyl)-imidazole-4-carboxamide (R04037, EC 3.5.4.19). Catalysed by phosphoribosyl-AMP cyclohydrolase / phosphoribosyl-ATP pyrophosphohydrolase: hisIE.
(4) 5-(5-Phospho-D-ribosylaminoformimino)-1-(5-phosphoribosyl)-imidazole-4-carboxamide <=> N-(5'-Phospho-D-1'-ribulosylformimino)-5-amino-1-(5''-phospho-D-ribosyl)-4-imidazolecarboxamide (R04640, EC 5.3.1.16). Catalysed by phosphoribosylformimino-5-aminoimidazole carboxamide ribotide isomerase: hisA (FMIA91_11430).
(5) N-(5'-Phospho-D-1'-ribulosylformimino)-5-amino-1-(5''-phospho-D-ribosyl)-4-imidazolecarboxamide <=> D-erythro-1-(Imidazol-4-yl)glycerol 3-phosphate. N-(5'-Phospho-D-1'-ribulosylformimino)-5-amino-1-(5''-phospho-D-ribosyl)-4-imidazolecarboxamide + L-Glutamine <=> D-erythro-1-(Imidazol-4-yl)glycerol 3-phosphate + 1-(5'-Phosphoribosyl)-5-amino-4-imidazolecarboxamide + L-Glutamate (R04558, EC 4.3.2.10). Catalysed by imidazole glycerol-phosphate synthase subunit HisF: hisF (FMIA91_11440); imidazole glycerol-phosphate synthase subunit HisH: hisH (FMIA91_11420).
(6) D-erythro-1-(Imidazol-4-yl)glycerol 3-phosphate <=> 3-(Imidazol-4-yl)-2-oxopropyl phosphate. D-erythro-1-(Imidazol-4-yl)glycerol 3-phosphate <=> 3-(Imidazol-4-yl)-2-oxopropyl phosphate + H2O (R03457, EC 4.2.1.19). Catalysed by imidazoleglycerol-phosphate dehydratase / histidinol-phosphatase: hisB (FMIA91_11410).
(7) 3-(Imidazol-4-yl)-2-oxopropyl phosphate <=> L-Histidinol phosphate. L-Histidinol phosphate + 2-Oxoglutarate <=> 3-(Imidazol-4-yl)-2-oxopropyl phosphate + L-Glutamate (R03243, EC 2.6.1.9). Catalysed by histidinol-phosphate aminotransferase: hisC (FMIA91_11400).
(8) L-Histidinol phosphate <=> L-Histidinol. L-Histidinol phosphate + H2O <=> L-Histidinol + Orthophosphate (R03013, EC 3.1.3.15). Catalysed by imidazoleglycerol-phosphate dehydratase / histidinol-phosphatase: hisB.
(9) L-Histidinol <=> L-Histidinal. L-Histidinol + NAD+ <=> L-Histidinal + NADH + H+ (R03012, EC 1.1.1.23). Catalysed by histidinol dehydrogenase: hisD (FMIA91_11390).
(10) L-Histidinal <=> L-Histidine. L-Histidinal + H2O + NAD+ <=> L-Histidine + NADH + H+ (R01163, EC 1.1.1.23). Catalysed by histidinol dehydrogenase: hisD.

[Valine/isoleucine biosynthesis, pyruvate => valine / 2-oxobutanoate => isoleucine (module M00019, complete in this genome)]
(1) Pyruvate <=> (S)-2-Acetolactate. (S)-2-Acetolactate + CO2 <=> 2 Pyruvate (R00226, EC 2.2.1.6). Catalysed by acetolactate synthase I/II/III large subunit: ilvB (FMIA91_09150); acetolactate synthase I/III small subunit: ilvN (FMIA91_09140).
(2) (S)-2-Acetolactate <=> 3-Hydroxy-3-methyl-2-oxobutanoic acid (R05071, EC 1.1.1.86). Catalysed by ketol-acid reductoisomerase: ilvC (FMIA91_09130).
(3) 3-Hydroxy-3-methyl-2-oxobutanoic acid <=> (R)-2,3-Dihydroxy-3-methylbutanoate. (R)-2,3-Dihydroxy-3-methylbutanoate + NADP+ <=> 3-Hydroxy-3-methyl-2-oxobutanoic acid + NADPH + H+ (R04440, EC 1.1.1.86). Catalysed by ketol-acid reductoisomerase: ilvC.
- Alternative to steps 2-3: (S)-2-Acetolactate => (R)-2,3-Dihydroxy-3-methylbutanoate. (R)-2,3-Dihydroxy-3-methylbutanoate + NADP+ <=> (S)-2-Acetolactate + NADPH + H+ (R04439, EC 1.1.1.86). Catalysed by ketol-acid reductoisomerase: ilvC.
(4) (R)-2,3-Dihydroxy-3-methylbutanoate <=> 3-Methyl-2-oxobutanoic acid. (R)-2,3-Dihydroxy-3-methylbutanoate <=> 3-Methyl-2-oxobutanoic acid + H2O (R04441, EC 4.2.1.9). Catalysed by dihydroxy-acid dehydratase: ilvD (FMIA91_09160).
(5) 3-Methyl-2-oxobutanoic acid <=> L-Valine. Reaction R01214.
(6) New starting compound: 2-Oxobutanoate <=> (S)-2-Aceto-2-hydroxybutanoate. Pyruvate + 2-Oxobutanoate <=> (S)-2-Aceto-2-hydroxybutanoate + CO2 (R08648, EC 2.2.1.6). Catalysed by acetolactate synthase I/II/III large subunit: ilvB; acetolactate synthase I/III small subunit: ilvN.
(7) (S)-2-Aceto-2-hydroxybutanoate <=> (R)-3-Hydroxy-3-methyl-2-oxopentanoate (R05069, EC 1.1.1.86). Catalysed by ketol-acid reductoisomerase: ilvC.
(8) (R)-3-Hydroxy-3-methyl-2-oxopentanoate <=> (R)-2,3-Dihydroxy-3-methylpentanoate. (R)-2,3-Dihydroxy-3-methylpentanoate + NADP+ <=> (R)-3-Hydroxy-3-methyl-2-oxopentanoate + NADPH + H+ (R05068, EC 1.1.1.86). Catalysed by ketol-acid reductoisomerase: ilvC.
(9) (R)-2,3-Dihydroxy-3-methylpentanoate <=> (S)-3-Methyl-2-oxopentanoic acid. (R)-2,3-Dihydroxy-3-methylpentanoate <=> (S)-3-Methyl-2-oxopentanoic acid + H2O (R05070, EC 4.2.1.9). Catalysed by dihydroxy-acid dehydratase: ilvD.
(10) (S)-3-Methyl-2-oxopentanoic acid <=> L-Isoleucine. Reaction R02199.

[C5 isoprenoid biosynthesis, non-mevalonate pathway (module M00096, complete in this genome)]
(1) D-Glyceraldehyde 3-phosphate + Pyruvate <=> 1-Deoxy-D-xylulose 5-phosphate. Pyruvate + D-Glyceraldehyde 3-phosphate <=> 1-Deoxy-D-xylulose 5-phosphate + CO2 (R05636, EC 2.2.1.7). Catalysed by 1-deoxy-D-xylulose-5-phosphate synthase: dxs (FMIA91_18330).
(2) 1-Deoxy-D-xylulose 5-phosphate <=> 2-C-Methyl-D-erythritol 4-phosphate. Reaction R05688.
(3) 2-C-Methyl-D-erythritol 4-phosphate <=> 4-(Cytidine 5'-diphospho)-2-C-methyl-D-erythritol. 2-C-Methyl-D-erythritol 4-phosphate + CTP <=> 4-(Cytidine 5'-diphospho)-2-C-methyl-D-erythritol + Diphosphate (R05633, EC 2.7.7.60). Catalysed by 2-C-methyl-D-erythritol 4-phosphate cytidylyltransferase: ispD (FMIA91_18570).
(4) 4-(Cytidine 5'-diphospho)-2-C-methyl-D-erythritol <=> 2-Phospho-4-(cytidine 5'-diphospho)-2-C-methyl-D-erythritol. 4-(Cytidine 5'-diphospho)-2-C-methyl-D-erythritol + ATP <=> 2-Phospho-4-(cytidine 5'-diphospho)-2-C-methyl-D-erythritol + ADP (R05634, EC 2.7.1.148). Catalysed by 4-diphosphocytidyl-2-C-methyl-D-erythritol kinase: ispE (FMIA91_18540).
(5) 2-Phospho-4-(cytidine 5'-diphospho)-2-C-methyl-D-erythritol <=> 2-C-Methyl-D-erythritol 2,4-cyclodiphosphate. 2-Phospho-4-(cytidine 5'-diphospho)-2-C-methyl-D-erythritol <=> 2-C-Methyl-D-erythritol 2,4-cyclodiphosphate + CMP (R05637, EC 4.6.1.12). Catalysed by 2-C-methyl-D-erythritol 2,4-cyclodiphosphate synthase: ispF (FMIA91_18560).
(6) 2-C-Methyl-D-erythritol 2,4-cyclodiphosphate <=> 1-Hydroxy-2-methyl-2-butenyl 4-diphosphate. 2-C-Methyl-D-erythritol 2,4-cyclodiphosphate + 2 Reduced ferredoxin <=> 1-Hydroxy-2-methyl-2-butenyl 4-diphosphate + H2O + 2 Oxidized ferredoxin (R08689, EC 1.17.7.1). Catalysed by (E)-4-hydroxy-3-methylbut-2-enyl-diphosphate synthase: ispG (FMIA91_08770). Alternatively: 1-Hydroxy-2-methyl-2-butenyl 4-diphosphate + H2O + Oxidized flavodoxin <=> 2-C-Methyl-D-erythritol 2,4-cyclodiphosphate + Reduced flavodoxin (R10859, EC 1.17.7.3). Catalysed by (E)-4-hydroxy-3-methylbut-2-enyl-diphosphate synthase: ispG.
(7) 1-Hydroxy-2-methyl-2-butenyl 4-diphosphate <=> Isopentenyl diphosphate. 1-Hydroxy-2-methyl-2-butenyl 4-diphosphate + 2 Reduced ferredoxin + 2 H+ <=> Isopentenyl diphosphate + 2 Oxidized ferredoxin + H2O (R05884, EC 1.17.7.4). Catalysed by 4-hydroxy-3-methylbut-2-en-1-yl diphosphate reductase: ispH (FMIA91_18360).
(8) Isopentenyl diphosphate <=> Dimethylallyl diphosphate (R01123, EC 5.3.3.2). Catalysed by isopentenyl-diphosphate Delta-isomerase: fni (FMIA91_05190).

[Leucine biosynthesis, 2-oxoisovalerate => 2-oxoisocaproate (module M00432, complete in this genome)]
(1) 3-Methyl-2-oxobutanoic acid + Acetyl-CoA <=> alpha-Isopropylmalate. alpha-Isopropylmalate + CoA <=> Acetyl-CoA + 3-Methyl-2-oxobutanoic acid + H2O (R01213, EC 2.3.3.13). Catalysed by 2-isopropylmalate synthase: cimA (FMIA91_09120).
(2) alpha-Isopropylmalate <=> (2R,3S)-3-Isopropylmalate. alpha-Isopropylmalate <=> 2-Isopropylmaleate + H2O (R03968, EC 4.2.1.33). Catalysed by 3-isopropylmalate/(R)-2-methylmalate dehydratase large subunit: leuC_1 (FMIA91_09100), leuC_2 (FMIA91_12910). Then: (2R,3S)-3-Isopropylmalate <=> 2-Isopropylmaleate + H2O (R04001, EC 4.2.1.33). Catalysed by 3-isopropylmalate/(R)-2-methylmalate dehydratase large subunit: leuC_1, leuC_2.
(3) (2R,3S)-3-Isopropylmalate => 4-Methyl-2-oxopentanoate. (2R,3S)-3-Isopropylmalate + NAD+ <=> (2S)-2-Isopropyl-3-oxosuccinate + NADH + H+ (R04426, EC 1.1.1.85). Catalysed by 3-isopropylmalate dehydrogenase: leuB (FMIA91_09080). Then: 4-Methyl-2-oxopentanoate + CO2 <=> (2S)-2-Isopropyl-3-oxosuccinate (R01652). Non-enzymatic.

[dTDP-L-Rha biosynthesis, Glc-1P => dTDP-L-Rha (module M00793, complete in this genome)]
(1) D-Glucose 1-phosphate <=> dTDP-glucose. Reaction R02328.
(2) dTDP-glucose <=> dTDP-4-oxo-6-deoxy-D-glucose. dTDP-glucose <=> dTDP-4-oxo-6-deoxy-D-glucose + H2O (R06513, EC 4.2.1.46). Catalysed by dTDP-glucose 4,6-dehydratase: rfbB (FMIA91_06870).
(3) dTDP-4-oxo-6-deoxy-D-glucose <=> dTDP-4-dehydro-beta-L-rhamnose (R06514, EC 5.1.3.13). Catalysed by dTDP-4-dehydrorhamnose 3,5-epimerase: rfbC (FMIA91_06860).
(4) dTDP-4-dehydro-beta-L-rhamnose <=> dTDP-L-rhamnose. dTDP-L-rhamnose + NADP+ <=> dTDP-4-dehydro-beta-L-rhamnose + NADPH + H+ (R02777, EC 1.1.1.133). Catalysed by dTDP-4-dehydrorhamnose reductase: rfbD_1 (FMIA91_04260), rfbD_2 (FMIA91_20090).

[Cysteine biosynthesis, serine => cysteine (module M00021, complete in this genome)]
(1) L-Serine <=> O-Acetyl-L-serine. L-Serine + Acetyl-CoA <=> O-Acetyl-L-serine + CoA (R00586, EC 2.3.1.30). Catalysed by serine O-acetyltransferase: FMIA91_01740.
(2) O-Acetyl-L-serine + Hydrogen sulfide <=> L-Cysteine. O-Acetyl-L-serine + Hydrogen sulfide <=> L-Cysteine + Acetate (R00897, EC 2.5.1.47). Catalysed by cysteine synthase: cysK (FMIA91_12070).

[Shikimate pathway, phosphoenolpyruvate + erythrose-4P => chorismate (module M00022, partly present)]
(1) Phosphoenolpyruvate + D-Erythrose 4-phosphate <=> 2-Dehydro-3-deoxy-D-arabino-heptonate 7-phosphate. Phosphoenolpyruvate + D-Erythrose 4-phosphate + H2O <=> 2-Dehydro-3-deoxy-D-arabino-heptonate 7-phosphate + Orthophosphate (R01826, EC 2.5.1.54). Catalysed by 3-deoxy-7-phosphoheptulonate synthase: FMIA91_14960; 3-deoxy-7-phosphoheptulonate synthase: aroF (FMIA91_01000).
(2) 2-Dehydro-3-deoxy-D-arabino-heptonate 7-phosphate <=> 3-Dehydroquinate. 2-Dehydro-3-deoxy-D-arabino-heptonate 7-phosphate <=> 3-Dehydroquinate + Orthophosphate (R03083, EC 4.2.3.4). Catalysed by 3-dehydroquinate synthase: aroB (FMIA91_00940).
(3) 3-Dehydroquinate <=> 3-Dehydroshikimate. 3-Dehydroquinate <=> 3-Dehydroshikimate + H2O (R03084, EC 4.2.1.10). Catalysed by 3-dehydroquinate dehydratase II: aroQ (FMIA91_00930).
(4) 3-Dehydroshikimate <=> Shikimate. Reaction R02413.
(5) Shikimate <=> Shikimate 3-phosphate. Reaction R02412.
(6) Shikimate 3-phosphate <=> 5-O-(1-Carboxyvinyl)-3-phosphoshikimate. Phosphoenolpyruvate + Shikimate 3-phosphate <=> Orthophosphate + 5-O-(1-Carboxyvinyl)-3-phosphoshikimate (R03460, EC 2.5.1.19). Catalysed by 3-phosphoshikimate 1-carboxyvinyltransferase: aroA (FMIA91_00980).
(7) 5-O-(1-Carboxyvinyl)-3-phosphoshikimate <=> Chorismate. 5-O-(1-Carboxyvinyl)-3-phosphoshikimate <=> Chorismate + Orthophosphate (R01714, EC 4.2.3.5). Catalysed by chorismate synthase: aroC (FMIA91_00960).

[Threonine biosynthesis, aspartate => homoserine => threonine (module M00018, partly present)]
(1) L-Aspartate <=> 4-Phospho-L-aspartate. ATP + L-Aspartate <=> ADP + 4-Phospho-L-aspartate (R00480, EC 2.7.2.4). Catalysed by bifunctional aspartokinase / homoserine dehydrogenase 1: thrA (FMIA91_09060).
(2) 4-Phospho-L-aspartate <=> L-Aspartate 4-semialdehyde. L-Aspartate 4-semialdehyde + Orthophosphate + NADP+ <=> 4-Phospho-L-aspartate + NADPH + H+ (R02291, EC 1.2.1.11). Catalysed by aspartate-semialdehyde dehydrogenase: asd (FMIA91_09230).
(3) L-Aspartate 4-semialdehyde <=> L-Homoserine. L-Homoserine + NAD+ <=> L-Aspartate 4-semialdehyde + NADH + H+ (R01773, EC 1.1.1.3). Catalysed by bifunctional aspartokinase / homoserine dehydrogenase 1: thrA. Alternatively: L-Homoserine + NADP+ <=> L-Aspartate 4-semialdehyde + NADPH + H+ (R01775, EC 1.1.1.3). Catalysed by bifunctional aspartokinase / homoserine dehydrogenase 1: thrA.
(4) L-Homoserine <=> O-Phospho-L-homoserine. Reaction R01771.
(5) O-Phospho-L-homoserine <=> L-Threonine. Reaction R01466.

[Trehalose biosynthesis, D-glucose-1P => trehalose (module M00565, partly present)]
(1) D-Glucose 1-phosphate <=> ADP-glucose. ATP + D-Glucose 1-phosphate <=> Diphosphate + ADP-glucose (R00948, EC 2.7.7.27). Catalysed by glucose-1-phosphate adenylyltransferase: FMIA91_04650.
(2) ADP-glucose <=> Amylose. ADP-glucose + Amylose <=> ADP + Amylose (R02421, EC 2.4.1.21). Catalysed by starch synthase: FMIA91_12240.
(3) Amylose <=> Starch (R02110, EC 2.4.1.18). Catalysed by 1,4-alpha-glucan branching enzyme: glgB (FMIA91_22220).
(4) Starch <=> Maltodextrin. Reaction R11261.
(5) Maltodextrin <=> 1-alpha-D-[(1->4)-alpha-D-Glucosyl](n-1)-alpha-D-glucopyranoside. Reaction R01824.
(6) 1-alpha-D-[(1->4)-alpha-D-Glucosyl](n-1)-alpha-D-glucopyranoside <=> alpha,alpha-Trehalose. Reaction R11256.

[Further reactions]
- 2,3-Dimethyl-5-phytylquinol <=> gamma-Tocopherol (R07502, EC 5.5.1.24). Catalysed by tocopherol cyclase: FMIA91_17140.
- 2-Methyl-6-phytylquinol <=> delta-Tocopherol (R07503, EC 5.5.1.24). Catalysed by tocopherol cyclase: FMIA91_17140.
- 6-Geranylgeranyl-2,3-dimethylbenzene-1,4-diol <=> gamma-Tocotrienol. gamma-Tocotrienol <=> 6-Geranylgeranyl-2,3-dimethylbenzene-1,4-diol (R10624, EC 5.5.1.24). Catalysed by tocopherol cyclase: FMIA91_17140.
- 6-Geranylgeranyl-2-methylbenzene-1,4-diol <=> delta-Tocotrienol. delta-Tocotrienol <=> 6-Geranylgeranyl-2-methylbenzene-1,4-diol (R10623, EC 5.5.1.24). Catalysed by tocopherol cyclase: FMIA91_17140.
- L-Glutamate <=> L-Glutamyl-tRNA(Glu). tRNA(Glu) + L-Glutamate + ATP <=> L-Glutamyl-tRNA(Glu) + Diphosphate + AMP (R05578, EC 6.1.1.17). Catalysed by glutamyl-tRNA synthetase: gltX_1 (FMIA91_04870), gltX_2 (FMIA91_18550).
- Porphobilinogen <=> Hydroxymethylbilane. 4 Porphobilinogen + H2O <=> Hydroxymethylbilane + 4 Ammonia (R00084, EC 2.5.1.61). Catalysed by hydroxymethylbilane synthase: hemC (FMIA91_06540).
- Glycine <=> Ammonia. Glycine + Tetrahydrofolate + NAD+ <=> 5,10-Methylenetetrahydrofolate + Ammonia + CO2 + NADH + H+ (R01221, EC 1.4.1.27). Catalysed by glycine cleavage system P protein (glycine dehydrogenase) subunit 1: gcvPA (FMIA91_20790); dihydrolipoyl dehydrogenase: lpdA (FMIA91_10980); glycine cleavage system T protein (aminomethyltransferase): gcvT (FMIA91_12410); glycine cleavage system H protein: gcvH (FMIA91_20780).
- 2,5-Diamino-6-(5-phospho-D-ribosylamino)pyrimidin-4(3H)-one <=> 5-Amino-6-(5'-phosphoribosylamino)uracil. 2,5-Diamino-6-(5-phospho-D-ribosylamino)pyrimidin-4(3H)-one + H2O <=> 5-Amino-6-(5'-phosphoribosylamino)uracil + Ammonia (R03459, EC 3.5.4.26). Catalysed by diaminohydroxyphosphoribosylaminopyrimidine deaminase / 5-amino-6-(5-phosphoribosylamino)uracil reductase: ribD (FMIA91_04130).
- 5-Amino-6-(5'-phosphoribosylamino)uracil <=> 5-Amino-6-(5'-phospho-D-ribitylamino)uracil. 5-Amino-6-(5'-phospho-D-ribitylamino)uracil + NADP+ <=> 5-Amino-6-(5'-phosphoribosylamino)uracil + NADPH + H+ (R03458, EC 1.1.1.193). Catalysed by diaminohydroxyphosphoribosylaminopyrimidine deaminase / 5-amino-6-(5-phosphoribosylamino)uracil reductase: ribD.
- 5-Amino-6-(1-D-ribitylamino)uracil + L-3,4-Dihydroxybutan-2-one 4-phosphate <=> 6,7-Dimethyl-8-(D-ribityl)lumazine. 5-Amino-6-(1-D-ribitylamino)uracil + L-3,4-Dihydroxybutan-2-one 4-phosphate <=> 6,7-Dimethyl-8-(D-ribityl)lumazine + 2 H2O + Orthophosphate (R04457, EC 2.5.1.78). Catalysed by 6,7-dimethyl-8-ribityllumazine synthase: ribE (FMIA91_04160).
- Demethylmenaquinol <=> Menaquinol. Demethylmenaquinol + S-Adenosyl-L-methionine <=> Menaquinol + S-Adenosyl-L-homocysteine (R09736, EC 2.1.1.163). Catalysed by demethylmenaquinone methyltransferase / 2-methoxy-6-polyprenyl-1,4-benzoquinol methylase: ubiE (FMIA91_13010).
- 2-Methoxy-6-all-trans-polyprenyl-1,4-benzoquinol <=> 5-Methoxy-2-methyl-3-(all-trans-polyprenyl)benzene-1,4-diol. S-Adenosyl-L-methionine + 2-Methoxy-6-all-trans-polyprenyl-1,4-benzoquinol <=> S-Adenosyl-L-homocysteine + 5-Methoxy-2-methyl-3-(all-trans-polyprenyl)benzene-1,4-diol (R09737, EC 2.1.1.201). Catalysed by demethylmenaquinone methyltransferase / 2-methoxy-6-polyprenyl-1,4-benzoquinol methylase: ubiE.
- D-Mannose 6-phosphate <=> D-Mannose 1-phosphate (R01818, EC 5.4.2.8). Catalysed by phosphomannomutase: glmM (FMIA91_15180).
- D-Mannose 1-phosphate <=> GDP-mannose. GTP + D-Mannose 1-phosphate <=> Diphosphate + GDP-mannose (R00885, EC 2.7.7.13). Catalysed by mannose-1-phosphate guanylyltransferase: FMIA91_16530.
- Anthraniloyl-CoA <=> 2-Methylquinolin-4-ol. Anthraniloyl-CoA + 2 Malonyl-CoA <=> 2-Methylquinolin-4-ol + 3 CO2 + 3 CoA (R12049, EC 2.3.1.-). Catalysed by acyl carrier protein: FMIA91_02010.
- L-Methionine <=> S-Adenosyl-L-methionine. Orthophosphate + Diphosphate + S-Adenosyl-L-methionine <=> ATP + L-Methionine + H2O (R00177, EC 2.5.1.6). Catalysed by S-adenosylmethionine synthetase: metK (FMIA91_03570).
- LL-2,6-Diaminoheptanedioate <=> meso-2,6-Diaminoheptanedioate (R02735, EC 5.1.1.7). Catalysed by diaminopimelate epimerase: dapF (FMIA91_22270).
- (S)-Malate <=> Oxaloacetate. (S)-Malate + NAD+ <=> Oxaloacetate + NADH + H+ (R00342, EC 1.1.1.37). Catalysed by malate dehydrogenase: mdh (FMIA91_02680).
- L-Glutamine <=> Carbamoyl phosphate. 2 ATP + L-Glutamine + HCO3- + H2O <=> 2 ADP + Orthophosphate + L-Glutamate + Carbamoyl phosphate (R00575, EC 6.3.5.5). Catalysed by carbamoyl-phosphate synthase small subunit: carA (FMIA91_19540).
- Carbamoyl phosphate <=> L-Citrulline. Carbamoyl phosphate + L-Ornithine <=> Orthophosphate + L-Citrulline (R01398, EC 2.1.3.3). Catalysed by ornithine carbamoyltransferase: argF (FMIA91_05520).
- N-(L-Arginino)succinate <=> L-Arginine. N-(L-Arginino)succinate <=> Fumarate + L-Arginine (R01086, EC 4.3.2.1). Catalysed by argininosuccinate lyase: argH (FMIA91_09190).
- 3-Methyl-2-oxobutanoic acid <=> 2-Dehydropantoate. 5,10-Methylenetetrahydrofolate + 3-Methyl-2-oxobutanoic acid + H2O <=> Tetrahydrofolate + 2-Dehydropantoate (R01226, EC 2.1.2.11). Catalysed by 3-methyl-2-oxobutanoate hydroxymethyltransferase: panB (FMIA91_16390).
- (R)-Pantoate + beta-Alanine <=> Pantothenate. ATP + (R)-Pantoate + beta-Alanine <=> AMP + Diphosphate + Pantothenate (R02473, EC 6.3.2.1). Catalysed by pantoate--beta-alanine ligase: panC (FMIA91_16400).
- Chorismate <=> Prephenate (R01715, EC 5.4.99.5). Catalysed by chorismate mutase: FMIA91_01010.
- Phenylpyruvate <=> L-Phenylalanine. L-Phenylalanine + 2-Oxoglutarate <=> Phenylpyruvate + L-Glutamate (R00694, EC 2.6.1.1, 2.6.1.9). Catalysed by aspartate aminotransferase: gntC (FMIA91_15290); histidinol-phosphate aminotransferase: hisC.
- trans,trans-Farnesyl diphosphate <=> all-trans-Octaprenyl diphosphate. trans,trans-Farnesyl diphosphate + 5 Isopentenyl diphosphate <=> all-trans-Octaprenyl diphosphate + 5 Diphosphate (R09248, EC 2.5.1.90). Catalysed by octaprenyl-diphosphate synthase: ispB (FMIA91_21370).
- Acyl-carrier protein + Malonyl-CoA <=> Malonyl-[acyl-carrier protein]. Malonyl-CoA + Acyl-carrier protein <=> CoA + Malonyl-[acyl-carrier protein] (R01626, EC 2.3.1.39). Catalysed by [acyl-carrier-protein] S-malonyltransferase: fabD (FMIA91_05120).
- Acetyl-CoA <=> Malonyl-CoA. ATP + Acetyl-CoA + HCO3- <=> ADP + Orthophosphate + Malonyl-CoA (R00742, EC 6.4.1.2). Catalysed by acetyl-CoA carboxylase, biotin carboxylase subunit: accC (FMIA91_20770); acetyl-CoA carboxylase carboxyl transferase subunit beta: accD (FMIA91_03000); acetyl-CoA carboxylase biotin carboxyl carrier protein: accB (FMIA91_20760).
- Malonyl-CoA <=> Dodecanoyl-[acyl-carrier protein]. Malonyl-CoA + Acetyl-CoA <=> Dodecanoyl-[acyl-carrier protein] (R11671). Catalysed by [acyl-carrier-protein] S-malonyltransferase: fabD.
- L-Aspartate <=> Oxaloacetate. L-Aspartate + 2-Oxoglutarate <=> Oxaloacetate + L-Glutamate (R00355, EC 2.6.1.1). Catalysed by aspartate aminotransferase: gntC.
- Pyruvate <=> Acetyl-CoA. Pyruvate + CoA + NAD+ <=> Acetyl-CoA + CO2 + NADH + H+ (R00209, EC 1.2.1.104). Catalysed by pyruvate dehydrogenase E1 component subunit alpha: pdhA (FMIA91_11010); pyruvate dehydrogenase E1 component subunit beta: FMIA91_11000; dihydrolipoyl dehydrogenase: lpdA; pyruvate dehydrogenase E2 component (dihydrolipoyllysine-residue acetyltransferase): FMIA91_10990.
- Pyruvate <=> Acetyl-CoA. 2 Reduced ferredoxin + Acetyl-CoA + CO2 + 2 H+ <=> 2 Oxidized ferredoxin + Pyruvate + CoA (R01196, EC 1.2.7.1). Catalysed by pyruvate-ferredoxin/flavodoxin oxidoreductase: nifJ (FMIA91_10470).
- L-Tyrosine <=> 3-(4-Hydroxyphenyl)pyruvate. L-Tyrosine + 2-Oxoglutarate <=> 3-(4-Hydroxyphenyl)pyruvate + L-Glutamate (R00734, EC 2.6.1.1, 2.6.1.9). Catalysed by aspartate aminotransferase: gntC; histidinol-phosphate aminotransferase: hisC.
- Dimethylallyl diphosphate <=> tRNA containing 6-isopentenyladenosine. Dimethylallyl diphosphate + tRNA adenine <=> Diphosphate + tRNA containing 6-isopentenyladenosine (R01122, EC 2.5.1.75). Catalysed by tRNA dimethylallyltransferase: miaA (FMIA91_01950).
- Dimethylallyl diphosphate <=> 1-Hydroxy-2-methyl-2-butenyl 4-diphosphate. Dimethylallyl diphosphate + 2 Oxidized ferredoxin + H2O <=> 1-Hydroxy-2-methyl-2-butenyl 4-diphosphate + 2 Reduced ferredoxin + 2 H+ (R08210, EC 1.17.7.4). Catalysed by 4-hydroxy-3-methylbut-2-en-1-yl diphosphate reductase: ispH.
- Chorismate <=> 3-[(1-Carboxyvinyl)oxy]benzoate. Chorismate <=> 3-[(1-Carboxyvinyl)oxy]benzoate + H2O (R10666, EC 4.2.1.151). Catalysed by chorismate dehydratase: FMIA91_04910.
- 3-[(1-Carboxyvinyl)oxy]benzoate <=> 6-Amino-6-deoxyfutalosine. S-Adenosyl-L-methionine + 3-[(1-Carboxyvinyl)oxy]benzoate + H2O <=> 6-Amino-6-deoxyfutalosine + L-Methionine + HCO3- (R10667, EC 2.5.1.120). Catalysed by aminodeoxyfutalosine synthase: mqnE (FMIA91_04900).
- Dehypoxanthine futalosine <=> Cyclic dehypoxanthine futalosine. Dehypoxanthine futalosine + S-Adenosyl-L-methionine <=> Cyclic dehypoxanthine futalosine + 5'-Deoxyadenosine + L-Methionine (R08588, EC 1.21.98.1). Catalysed by cyclic dehypoxanthinyl futalosine synthase: mqnC (FMIA91_19810).
- 6-Amino-6-deoxyfutalosine <=> Futalosine. 6-Amino-6-deoxyfutalosine + H2O <=> Futalosine + Ammonia (R10695, EC 3.5.4.40). Catalysed by aminodeoxyfutalosine deaminase: add_2 (FMIA91_21150).
- 2-Oxoglutarate <=> Succinyl-CoA. 2-Oxoglutarate + CoA + NAD+ <=> Succinyl-CoA + CO2 + NADH + H+ (R08549, EC 1.2.1.105). Catalysed by dihydrolipoyl dehydrogenase: lpdA.
- L-Glutamate <=> L-Glutamyl 5-phosphate. ATP + L-Glutamate <=> ADP + L-Glutamyl 5-phosphate (R00239, EC 2.7.2.11). Catalysed by glutamate 5-kinase: proB (FMIA91_09210).
- 3-Phospho-D-glycerate <=> 3-Phosphonooxypyruvate. 3-Phospho-D-glycerate + NAD+ <=> 3-Phosphonooxypyruvate + NADH + H+ (R01513, EC 1.1.1.95). Catalysed by D-3-phosphoglycerate dehydrogenase / 2-oxoglutarate reductase: FMIA91_02560.
- L-Serine <=> O-Phospho-L-serine. O-Phospho-L-serine + H2O <=> L-Serine + Orthophosphate (R00582, EC 3.1.3.3). Catalysed by phosphoserine phosphatase: serB (FMIA91_02550).
- L-Homocysteine <=> L-Methionine. 5-Methyltetrahydrofolate + L-Homocysteine <=> Tetrahydrofolate + L-Methionine (R00946, EC 2.1.1.13). Catalysed by 5-methyltetrahydrofolate--homocysteine methyltransferase: metH (FMIA91_06140).
- 2-(2'-Methylthio)ethylmalic acid <=> 3-(2'-Methylthio)ethylmalic acid (R08620, EC 4.2.1.170). Catalysed by 3-isopropylmalate/(R)-2-methylmalate dehydratase large subunit: leuC_1, leuC_2.
- 2-Phospho-D-glycerate <=> Phosphoenolpyruvate. 2-Phospho-D-glycerate <=> Phosphoenolpyruvate + H2O (R00658, EC 4.2.1.11). Catalysed by enolase 1/2/3: eno (FMIA91_02870).
- 2-Phospho-D-glycerate <=> 3-Phospho-D-glycerate (R01518, EC 5.4.2.12). Catalysed by 2,3-bisphosphoglycerate-independent phosphoglycerate mutase: gpmI (FMIA91_13000).
- Ammonia <=> L-Glutamine. L-Glutamine + H2O <=> L-Glutamate + Ammonia (R00256, EC 6.3.5.5). Catalysed by carbamoyl-phosphate synthase small subunit: carA.
- L-Proline <=> (S)-1-Pyrroline-5-carboxylate. L-Proline + NAD+ <=> (S)-1-Pyrroline-5-carboxylate + NADH + H+ (R01248, EC 1.5.1.2). Catalysed by pyrroline-5-carboxylate reductase: proC (FMIA91_09070).
- L-Proline <=> (S)-1-Pyrroline-5-carboxylate. L-Proline + NADP+ <=> (S)-1-Pyrroline-5-carboxylate + NADPH + H+ (R01251, EC 1.5.1.2). Catalysed by pyrroline-5-carboxylate reductase: proC.
- ADP <=> ATP. ATP + H2O <=> ADP + Orthophosphate (R00086, EC 3.6.1.15). Catalysed by nucleoside-triphosphatase: FMIA91_20520.
- ADP <=> ATP. ATP + NDP <=> ADP + Nucleoside triphosphate (R00331, EC 2.7.4.6). Catalysed by nucleoside-diphosphate kinase: ndk (FMIA91_05080).
- sn-Glycerol 3-phosphate <=> 1-Acyl-sn-glycerol 3-phosphate. Acyl phosphate + sn-Glycerol 3-phosphate <=> 1-Acyl-sn-glycerol 3-phosphate + Orthophosphate (R12241, EC 2.3.1.275). Catalysed by acyl phosphate:glycerol-3-phosphate acyltransferase: plsY (FMIA91_17590).
- D-Ribulose 5-phosphate <=> D-Xylulose 5-phosphate (R01529, EC 5.1.3.1). Catalysed by ribulose-phosphate 3-epimerase: rpe (FMIA91_11960).
- 2-Polyprenyl-6-methoxy-1,4-benzoquinone <=> 2-Polyprenyl-3-methyl-6-methoxy-1,4-benzoquinone. 2-Polyprenyl-6-methoxy-1,4-benzoquinone + S-Adenosyl-L-methionine <=> 2-Polyprenyl-3-methyl-6-methoxy-1,4-benzoquinone + S-Adenosyl-L-homocysteine (R08774). Catalysed by demethylmenaquinone methyltransferase / 2-methoxy-6-polyprenyl-1,4-benzoquinol methylase: ubiE.
- D-Fructose 1,6-bisphosphate <=> Glycerone phosphate + D-Glyceraldehyde 3-phosphate (R01068, EC 4.1.2.13). Catalysed by fructose-bisphosphate aldolase, class II: fbaA (FMIA91_09350).
- D-Glyceraldehyde 3-phosphate <=> Glycerone phosphate (R01015, EC 5.3.1.1). Catalysed by triosephosphate isomerase (TIM): tpiA (FMIA91_06750).
- D-Glyceraldehyde 3-phosphate <=> 3-Phospho-D-glyceroyl phosphate. D-Glyceraldehyde 3-phosphate + Orthophosphate + NAD+ <=> 3-Phospho-D-glyceroyl phosphate + NADH + H+ (R01061, EC 1.2.1.12). Catalysed by glyceraldehyde 3-phosphate dehydrogenase (phosphorylating): gap (FMIA91_12260).
- D-Ribose 5-phosphate <=> D-Ribulose 5-phosphate (R01056, EC 5.3.1.6). Catalysed by ribose 5-phosphate isomerase B: rpiB (FMIA91_06380).
- 2-Oxoadipate <=> Glutaryl-CoA. 2-Oxoadipate + CoA + NAD+ <=> Glutaryl-CoA + CO2 + NADH + H+ (R01933, EC 1.2.1.-). Catalysed by dihydrolipoyl dehydrogenase: lpdA.
- D-Glucose 6-phosphate <=> D-Glucose. ATP + D-Glucose <=> ADP + D-Glucose 6-phosphate (R00299, EC 2.7.1.2). Catalysed by glucokinase: glcK (FMIA91_07670).
- Starch <=> D-Glucose 1-phosphate. Starch + Orthophosphate <=> Amylose + D-Glucose 1-phosphate (R02111, EC 2.4.1.1). Catalysed by 4-alpha-glucanotransferase: malQ (FMIA91_02930).
- Starch <=> Maltose + Dextrin. Starch <=> Dextrin + Maltose (R02112, EC 3.2.1.133). Catalysed by cyclomaltodextrinase / maltogenic alpha-amylase / neopullulanase: FMIA91_13070.
- Maltodextrin <=> Maltose. Maltodextrin + H2O <=> Maltose (R11262, EC 3.2.1.133). Catalysed by cyclomaltodextrinase / maltogenic alpha-amylase / neopullulanase: FMIA91_13070.
- L-Homoserine <=> O-Succinyl-L-homoserine. Succinyl-CoA + L-Homoserine <=> CoA + O-Succinyl-L-homoserine (R01777, EC 2.3.1.46). Catalysed by homoserine O-succinyltransferase/O-acetyltransferase: metA (FMIA91_08460).
- Succinate <=> Succinyl-CoA. ATP + Succinate + CoA <=> ADP + Orthophosphate + Succinyl-CoA (R00405, EC 6.2.1.5). Catalysed by succinyl-CoA synthetase alpha subunit: sucD (FMIA91_05070); succinyl-CoA synthetase beta subunit: sucC (FMIA91_05060).
- Succinate <=> Fumarate. Quinone + Succinate <=> Hydroquinone + Fumarate (R02164, EC 1.3.5.1). Catalysed by succinate dehydrogenase cytochrome b subunit: FMIA91_06470; succinate dehydrogenase membrane anchor subunit: sdhC (FMIA91_06460).
- Hydroxychlorobactene <=> Hydroxychlorobactene glucoside (R07544). Catalysed by chlorobactene glucosyltransferase: cruC (FMIA91_20910).
- 1'-Hydroxy-gamma-carotene <=> 1'-Hydroxy-gamma-carotene glucoside (R07546). Catalysed by chlorobactene glucosyltransferase: cruC.
- 4,4'-Diaponeurosporene <=> 4,4'-Diaponeurosporenic acid. 4,4'-Diaponeurosporene + 3 Reduced acceptor + 3 Oxygen <=> 4,4'-Diaponeurosporenic acid + 3 Acceptor + 4 H2O (R07654). Catalysed by diapolycopene oxygenase: crtI (FMIA91_20950).
- 4,4'-Diapolycopene <=> 4,4'-Diapolycopenedial. 4,4'-Diapolycopene + 4 Reduced acceptor + 4 Oxygen <=> 4,4'-Diapolycopenedial + 4 Acceptor + 6 H2O (R09671, EC 1.14.99.44). Catalysed by diapolycopene oxygenase: crtI.
- IMP <=> 1-(5'-Phosphoribosyl)-5-formamido-4-imidazolecarboxamide. IMP + H2O <=> 1-(5'-Phosphoribosyl)-5-formamido-4-imidazolecarboxamide (R01127, EC 3.5.4.10). Catalysed by phosphoribosylaminoimidazolecarboxamide formyltransferase / IMP cyclohydrolase: purH (FMIA91_14900).
- Xanthosine 5'-phosphate <=> Xanthine. Xanthosine 5'-phosphate + Diphosphate <=> Xanthine + 5-Phospho-alpha-D-ribose 1-diphosphate (R02142, EC 2.4.2.8). Catalysed by hypoxanthine phosphoribosyltransferase: hpt (FMIA91_18290).
- Xanthosine 5'-phosphate <=> Xanthosine. Xanthosine 5'-phosphate + H2O <=> Xanthosine + Orthophosphate (R02719, EC 3.1.3.5). Catalysed by 5'/3'-nucleotidase: surE (FMIA91_03010); 5'-nucleotidase / UDP-sugar diphosphatase: FMIA91_05540.
- L-Asparagine <=> L-Aspartate. ATP + L-Aspartate + Ammonia <=> AMP + Diphosphate + L-Asparagine (R00483, EC 6.3.1.1). Catalysed by aspartate--ammonia ligase: asnA (FMIA91_06620).
- Sulfate <=> Adenylyl sulfate. ATP + Sulfate <=> Diphosphate + Adenylyl sulfate (R00529, EC 2.7.7.4). Catalysed by sulfate adenylyltransferase subunit 2: cysD (FMIA91_17940).
- L-Asparagine <=> L-Aspartate. ATP + L-Aspartate + L-Glutamine + H2O <=> AMP + Diphosphate + L-Asparagine + L-Glutamate (R00578, EC 6.3.5.4). Catalysed by asparagine synthase (glutamine-hydrolysing): asnB_1 (FMIA91_03160), asnB_2 (FMIA91_09000).
- Ethanol <=> Acetaldehyde. Ethanol + NAD+ <=> Acetaldehyde + NADH + H+ (R00754, EC 1.1.1.1). Catalysed by alcohol dehydrogenase, propanol-preferring: FMIA91_02410.
- 5-Phosphoribosylamine <=> 5-Phospho-alpha-D-ribose 1-diphosphate. 5-Phosphoribosylamine + Diphosphate + L-Glutamate <=> L-Glutamine + 5-Phospho-alpha-D-ribose 1-diphosphate + H2O (R01072, EC 2.4.2.14). Catalysed by amidophosphoribosyltransferase: purF (FMIA91_14850).
- beta-D-Glucose <=> beta-D-Glucose 6-phosphate. ATP + beta-D-Glucose <=> ADP + beta-D-Glucose 6-phosphate (R01600, EC 2.7.1.2). Catalysed by glucokinase: glcK.
- alpha-D-Glucose <=> alpha-D-Glucose 6-phosphate. ATP + alpha-D-Glucose <=> ADP + alpha-D-Glucose 6-phosphate (R01786, EC 2.7.1.2). Catalysed by glucokinase: glcK.
- 5-Phosphoribosylamine <=> 5'-Phosphoribosylglycinamide. ATP + 5-Phosphoribosylamine + Glycine <=> ADP + Orthophosphate + 5'-Phosphoribosylglycinamide (R04144, EC 6.3.4.13). Catalysed by phosphoribosylamine---glycine ligase: purD (FMIA91_14870).
- 5'-Phosphoribosylglycinamide <=> 5'-Phosphoribosyl-N-formylglycinamide. 10-Formyltetrahydrofolate + 5'-Phosphoribosylglycinamide <=> Tetrahydrofolate + 5'-Phosphoribosyl-N-formylglycinamide (R04325, EC 2.1.2.2). Catalysed by phosphoribosylglycinamide formyltransferase 1: purN (FMIA91_14860).
- 5'-Phosphoribosyl-N-formylglycinamide <=> 2-(Formamido)-N1-(5'-phosphoribosyl)acetamidine. ATP + 5'-Phosphoribosyl-N-formylglycinamide + L-Glutamine + H2O <=> ADP + Orthophosphate + 2-(Formamido)-N1-(5'-phosphoribosyl)acetamidine + L-Glutamate (R04463, EC 6.3.5.3). Catalysed by phosphoribosylformylglycinamidine synthase subunit PurL: purL (FMIA91_19600).
- 2-(Formamido)-N1-(5'-phosphoribosyl)acetamidine <=> Aminoimidazole ribotide. ATP + 2-(Formamido)-N1-(5'-phosphoribosyl)acetamidine <=> ADP + Orthophosphate + Aminoimidazole ribotide (R04208, EC 6.3.3.1). Catalysed by phosphoribosylformylglycinamidine cyclo-ligase: purM (FMIA91_14930).
- 1-(5'-Phosphoribosyl)-5-amino-4-(N-succinocarboxamide)-imidazole <=> 1-(5'-Phosphoribosyl)-5-amino-4-imidazolecarboxamide. 1-(5'-Phosphoribosyl)-5-amino-4-(N-succinocarboxamide)-imidazole <=> Fumarate + 1-(5'-Phosphoribosyl)-5-amino-4-imidazolecarboxamide (R04559, EC 4.3.2.2). Catalysed by adenylosuccinate lyase: purB (FMIA91_14880).
- 1-(5'-Phosphoribosyl)-5-amino-4-imidazolecarboxamide <=> 1-(5'-Phosphoribosyl)-5-formamido-4-imidazolecarboxamide. 10-Formyltetrahydrofolate + 1-(5'-Phosphoribosyl)-5-amino-4-imidazolecarboxamide <=> Tetrahydrofolate + 1-(5'-Phosphoribosyl)-5-formamido-4-imidazolecarboxamide (R04560, EC 2.1.2.3). Catalysed by phosphoribosylaminoimidazolecarboxamide formyltransferase / IMP cyclohydrolase: purH.
- 2-Octaprenyl-6-methoxy-1,4-benzoquinone <=> 2-Octaprenyl-3-methyl-6-methoxy-1,4-benzoquinone. 2-Octaprenyl-6-methoxy-1,4-benzoquinone + S-Adenosyl-L-methionine <=> 2-Octaprenyl-3-methyl-6-methoxy-1,4-benzoquinone + S-Adenosyl-L-homocysteine (R04990). Catalysed by demethylmenaquinone methyltransferase / 2-methoxy-6-polyprenyl-1,4-benzoquinol methylase: ubiE.
- Enzyme N6-(dihydrolipoyl)lysine + NAD+ <=> Enzyme N6-(lipoyl)lysine + NADH + H+ (R07618, EC 1.8.1.4). Catalysed by dihydrolipoyl dehydrogenase: lpdA.

[Other genes on the map]
- ppdK (FMIA91_02150): pyruvate, orthophosphate dikinase [K01006; EC 2.7.9.1]
- plsX (FMIA91_08630): phosphate acyltransferase [K03621; EC 2.3.1.274]

[Modules complete in this genome]
- Valine/isoleucine biosynthesis, pyruvate => valine / 2-oxobutanoate => isoleucine (M00019)
- Cysteine biosynthesis, serine => cysteine (M00021)
- Riboflavin biosynthesis, plants and bacteria, GTP => riboflavin/FMN/FAD (M00125)
- Histidine biosynthesis, PRPP => histidine (M00026)
- C5 isoprenoid biosynthesis, non-mevalonate pathway (M00096)
- Leucine biosynthesis, 2-oxoisovalerate => 2-oxoisocaproate (M00432)
- dTDP-L-Rha biosynthesis, Glc-1P => dTDP-L-Rha (M00793)
